AGORA2 Enterococcus faecium E1590: Drug metabolism
Organism: Enterococcus faecium E1590
4 reactions and 3 genes.

reaction | equation | compartment | EC | gene rule | PMID
Chloramphenicol Microbiota nitroreduction | Chloramphenicol + H+ + NADPH ⇌ H2O + NADP+ + Nitrosochloramphenicol | cytosol | - | 1138901.3.2443.peg | -
Clonazepam Microbiota nitroreduction | Clonazepam + 3 H+ + 3 NADPH ⇌ 7-Aminoclonazepam + 2 H2O + 3 NADP+ | cytosol | - | 1138901.3.2443.peg | -
Cytidine Deaminase (Gemcitabine) | Gemcitabine + H2O + H+ → 2,2-Difluorodeoxyuridine + Ammonium | cytosol | - | 1138901.3.1642.peg or 1138901.3.987.peg | -
Nitrazepam Microbiota nitroreduction | 3 H+ + 3 NADPH + Nitrazepam, Benzalin, Neozepam ⇌ 7-Amino Nitrozepam + 2 H2O + 3 NADP+ | cytosol | - | 1138901.3.2443.peg | -